Tetrahydrobiopterin metabolism in Acinetobacter haemolyticus NIPH 261
Subsystem of AGORA 1.03 Acinetobacter haemolyticus NIPH 261, a genome-scale metabolic model of Acinetobacter haemolyticus NIPH 261. It holds 3 reactions and 3 genes.

1. 6, 7-Dihydropteridine Reductase (DHPR), EC 1.5.1.34
   6,7-dihydrobiopterin + H+ + NADH → NAD+ + 5,6,7,8-tetrahydrobiopterin  (cytosol)
   Genes: g.31235.CDS.2310

2. GTP Cyclohydrolase I (GTPCI), EC 3.5.4.16
   GTP + H2O → 7,8-dihydroneopterin 3-triphosphate(4-) + Formate + H+  (cytosol)
   Genes: 1217986.3.peg.1507 or 1217986.3.peg.2495

3. NADPH:6, 7-Dihydropteridine Oxidoreductase Ec:1.5.1.34 (r0398)
   6,7-dihydrobiopterin + H+ + NADPH → NADP+ + 5,6,7,8-tetrahydrobiopterin  (cytosol)
   Genes: g.31235.CDS.2310